Model Exported from COBRA Toolbox (emilpaulitz/PCM): MetaCyc:thiazole component of thiamine diphosphate biosynthesis III
Organism: Arabidopsis thaliana
3 reactions and 1 gene.

1. NAD+:glycine ADP-D-ribosyltransferase (dehydroalanine-producing) (R10685), EC 2.4.2.60
   Nicotinamide adenine dinucleotide + Glycine + H+, proton + [Protein]-L-cysteine → 3 H2O, water + ADP-5-ethyl-4-methylthiazole-2-carboxylate + Nicotinamide + [Protein]-dehydroalanine  (chloroplast)
   Genes: THI1
   KEGG R10685; MetaNetX MNXR139808

2. R10711
   H2O, water + ADP-5-ethyl-4-methylthiazole-2-carboxylate ⇌ Adenosine 5-monophosphate + 2 H+, proton + 2-(2-Carboxy-4-methylthiazol-5-yl)ethyl phosphate  (chloroplast)
   Genes: THI1
   KEGG R10711; MetaNetX MNXR139812

3. unknown reaction; added to make thiamine phostphate biosynthesis possible (protCysRec_h)
   H+, proton + Hydrosulfide + [Protein]-dehydroalanine → [Protein]-L-cysteine  (chloroplast)